Cysteine and methionine metabolism in Bradyrhizobium oligotrophicum S58
Subsystem of Path2Models BMID000000142600, a genome-scale metabolic model of Bradyrhizobium oligotrophicum S58. It holds 34 reactions and 35 genes.
The model assigns no subsystems; reactions are grouped by the KEGG pathway of their KEGG reaction, so a group may be only a fragment of its pathway. Arrows are two-way because the pipeline did not curate directions.

- ATP + L-aspartate(1-) ⇌ 4-phosphonato-L-aspartic acid(2-) + ADP in the intracellular. ATP:L-aspartate 4-phosphotransferase (EC 2.7.2.4), encoded by S58_RS34650. KEGG R00480.
- H(+) + 4-phosphonato-L-aspartic acid(2-) + NADPH ⇌ L-aspartate 4-semialdehyde + NADP(+) + phosphate in the intracellular. L-Aspartate-4-semialdehyde:NADP+ oxidoreductase (phosphorylating) (EC 1.2.1.11), encoded by S58_RS01835 or S58_RS19640. KEGG R02291.
- H(+) + NADH(2-) + L-aspartate 4-semialdehyde ⇌ L-homoserine zwitterion + NAD(+) in the intracellular. L-Homoserine:NAD+ oxidoreductase (EC 1.1.1.3), encoded by S58_RS18240. KEGG R01773.
- H(+) + L-aspartate 4-semialdehyde + NADPH ⇌ L-homoserine zwitterion + NADP(+) in the intracellular. L-homoserine:NADP+ oxidoreductase (EC 1.1.1.3), encoded by S58_RS18240. KEGG R01775.
- CoA + O-acetyl-L-homoserine zwitterion ⇌ acetyl-CoA(4-) + L-homoserine zwitterion in the intracellular. Acetyl-CoA:L-homoserine O-acetyltransferase (EC 2.3.1.31), encoded by metX or S58_RS09255 or S58_RS30215 or S58_RS34185. KEGG R01776.
- CoA + O-acetyl-L-serine zwitterion ⇌ acetyl-CoA(4-) + L-serine in the intracellular. acetyl-CoA:L-serine O-acetyltransferase (EC 2.3.1.30), encoded by cysE or cysE or S58_RS26640. KEGG R00586.
- CoA + O-succinyl-L-homoserinate(1-) ⇌ L-homoserine zwitterion + succinyl-CoA(5-) in the intracellular. Succinyl-CoA:L-homoserine O-succinyltransferase (EC 2.3.1.46), encoded by metA. KEGG R01777.
- S-methyl-5-thio-alpha-D-ribose 1-phosphate(2-) ⇌ S-methyl-5-thio-D-ribulose 1-phosphate(2-) in the intracellular. 5-Methylthio-5-deoxy-D-ribose-1-phosphate ketol-isomerase (EC 5.3.1.23), encoded by mtnA. KEGG R04420.
- H(+) + S-methyl-5-thio-alpha-D-ribose 1-phosphate(2-) + ADP ⇌ ATP + 5-S-methyl-5-thio-alpha-D-ribofuranose in the intracellular. ATP:S5-methyl-5-thio-D-ribose 1-phosphotransferase (EC 2.7.1.100), encoded by mtnK. KEGG R04143.
- adenine + S-methyl-5-thio-alpha-D-ribose 1-phosphate(2-) ⇌ 5'-S-methyl-5'-thioadenosine + phosphate in the intracellular. S-methyl-5'-thioadenosine:phosphate S-methyl-5-thio-alpha-D-ribosyl-transferase (EC 2.4.2.28), encoded by S58_RS02815. KEGG R01402.
- H(+) + spermidine(3+) + 5'-S-methyl-5'-thioadenosine ⇌ putrescine + S-adenosylmethioninaminium in the intracellular. S-adenosylmethioninamine:putrescine 3-aminopropyltransferase (EC 2.5.1.16), encoded by S58_RS34220. KEGG R01920.
- H(+) + S-adenosyl-L-methionine ⇌ CO(2) + S-adenosylmethioninaminium in the intracellular. S-adenosyl-L-methionine carboxy-lyase [(5-deoxy-5-adenosyl)(3-aminopropyl)methylsulfonium-forming] (EC 4.1.1.50), encoded by speD. KEGG R00178.
- H(+) + 5'-S-methyl-5'-thioadenosine + spermine(4+) ⇌ spermidine(3+) + S-adenosylmethioninaminium in the intracellular. S-adenosylmethioninamine:spermidine 3-aminopropyltransferase (EC 2.5.1.16, 2.5.1.22), encoded by S58_RS34220. KEGG R02869.
- H2O + L-cystathionine dizwitterion ⇌ homocysteine zwitterion + NH4(+) + pyruvate in the intracellular. L-cystathionine L-homocysteine-lyase (deaminating; pyruvate-forming) (EC 4.4.1.8), encoded by metC or metC. KEGG R01286.
- O-succinyl-L-homoserinate(1-) + hydrogen sulfide ⇌ homocysteine zwitterion + succinate(2-) in the intracellular. O4-succinyl-L-homoserine:hydrogen sulfide S-(3-amino-3-carboxypropyl)transferase (EC 2.5.1.-, 2.5.1.48, 4.2.99.9), encoded by S58_RS03400. KEGG R01288.
- L-methionine zwitterion + (6S)-5,6,7,8-tetrahydrofolate ⇌ homocysteine zwitterion + 5-methyltetrahydrofolate(2-) in the intracellular. 5-Methyltetrahydrofolate:L-homocysteine S-methyltransferase (EC 2.1.1.13, 2.1.1.14), encoded by metH or S58_RS12005 or S58_RS23030 or S58_RS27850. KEGG R00946.
- homocysteine zwitterion + 5-methyltetrahydropteroyltri-L-glutamate(4-) ⇌ tetrahydropteroyltri-L-glutamate(4-) + L-methionine zwitterion in the intracellular. 5-Methyltetrahydropteroyltri-L-glutamate:L-homocysteine S-methyltransferase (EC 2.1.1.14), encoded by S58_RS12005 or S58_RS23030 or S58_RS27850 or metH. KEGG R04405.
- 4-methylthio-2-oxobutanoate + L-glutamate ⇌ 2-oxoglutarate + L-methionine zwitterion in the intracellular. R07396 (EC 2.6.1.2, 2.6.1.42, 2.6.1.5, 2.6.1.57, 2.6.1.6, 2.6.1.73), encoded by S58_RS17840. KEGG R07396.
- 2-oxoglutarate + L-cysteate(1-) ⇌ 3-sulfonatopyruvate(2-) + L-glutamate in the intracellular. L-cysteate:2-oxoglutarate aminotransferase (EC 2.6.1.1), encoded by S58_RS30090. KEGG R02433.
- 2-oxoglutarate + 3-sulfino-L-alanine ⇌ 3-sulfinyl-pyruvate + L-glutamate in the intracellular. 3-sulfino-L-alanine:2-oxoglutarate aminotransferase (EC 2.6.1.-, 2.6.1.1), encoded by S58_RS30090. KEGG R02619.
- 2-oxoglutarate + L-cysteine zwitterion ⇌ 3-mercaptopyruvate + L-glutamate in the intracellular. L-Cysteine:2-oxoglutarate aminotransferase (EC 2.6.1.1, 2.6.1.3), encoded by S58_RS30090. KEGG R00895.
- pyruvate + trioxidosulfanidosulfate(1-) ⇌ 3-mercaptopyruvate + HSO(3)(-) in the intracellular. 3-Mercaptopyruvate:cyanide sulfurtransferase (EC 2.8.1.2), encoded by sseA or S58_RS11175 or S58_RS23750. KEGG R03105.
- 2-oxoglutarate + L-cysteine zwitterion ⇌ 3-mercaptopyruvate + glutamate(1-) in the intracellular. L-cysteine:2-oxoglutarate aminotransferase (EC 2.6.1.1), encoded by S58_RS30090. KEGG R00896.
- H(+) + thioredoxin + trioxidosulfanidosulfate(1-) + O-acetyl-L-homoserine zwitterion ⇌ homocysteine zwitterion + thioredoxin disulfide + acetate + HSO(3)(-) in the intracellular. O-acetyl-L-homoserine acetate-lyase (L-homocysteine forming) (EC 2.5.1.49), encoded by S58_RS02780 or S58_RS13800 or S58_RS16500. KEGG R02026.
- acetate + L-cysteine zwitterion ⇌ O-acetyl-L-serine zwitterion + hydrogen sulfide in the intracellular. O3-acetyl-L-serine:hydrogen-sulfide 2-amino-2-carboxyethyltransferase (EC 2.5.1.47, 2.5.1.49, 2.5.1.65, 4.2.99.8), encoded by S58_RS19320 or cysK. KEGG R00897.
- H2O + L-cysteine zwitterion ⇌ H(+) + NH4(+) + pyruvate + hydrogen sulfide in the intracellular. L-Cysteine hydrogen-sulfide-lyase (deaminating; pyruvate-forming) (EC 4.1.99.1, 4.4.1.1, 4.4.1.8), encoded by metC or metC. KEGG R00782.
- O-acetyl-L-homoserine zwitterion + hydrogen sulfide ⇌ homocysteine zwitterion + acetate in the intracellular. O-acetyl-L-homoserine:hydrogen sulfide S-(3-amino-3-carboxypropyl)transferase (EC 2.5.1.49, 4.2.99.10, 4.2.99.8), encoded by S58_RS02780 or S58_RS13800 or S58_RS16500. KEGG R01287.
- S-adenosyl-L-homocysteine + H2O ⇌ homocysteine zwitterion + adenosine in the intracellular. S-Adenosyl-L-homocysteine hydrolase (EC 3.3.1.1), encoded by ahcY. KEGG R00192.
- H(+) + S-adenosyl-L-homocysteine + L-methionine zwitterion ⇌ homocysteine zwitterion + S-adenosyl-L-methionine in the intracellular. S-Adenosyl-L-methionine:L-homocysteine S-methyltransferase (EC 2.1.1.-, 2.1.1.10), encoded by S58_RS12005 or S58_RS23030 or S58_RS27850 or metH. KEGG R00650.
- H2O + ATP + L-methionine zwitterion ⇌ diphosphate(3-) + S-adenosyl-L-methionine + phosphate in the intracellular. ATP:L-methionine S-adenosyltransferase (EC 2.5.1.6), encoded by metK. KEGG R00177.
- homocysteine zwitterion + betaine ⇌ N,N-dimethylglycine zwitterion + L-methionine zwitterion in the intracellular. Trimethylaminoacetate:L-homosysteine S-methyltransferase (EC 2.1.1.5), encoded by S58_RS12005 or S58_RS23030 or S58_RS27850 or metH. KEGG R02821.
- H2O + L-methionine zwitterion ⇌ NH4(+) + 2-oxobutanoate + methanethiol in the intracellular. L-methionine methanethiol-lyase (deaminating;2-oxobutanoate-forming) (EC 4.4.1.11), encoded by S58_RS30915. KEGG R00654.
- H2O + L-cystine zwitterion ⇌ NH4(+) + pyruvate + 3-disulfanyl-L-alanine zwitterion in the intracellular. L-Cystine L-Cysteine-lyase (deaminating) (EC 4.4.1.1, 4.4.1.8), encoded by metC or metC. KEGG R02408.
- H2O + dioxygen + L-methionine zwitterion ⇌ NH4(+) + hydrogen peroxide + 4-methylthio-2-oxobutanoate in the intracellular. L-Methionine:oxygen oxidoreductase (deaminating) (EC 1.4.3.2), encoded by S58_RS17840. KEGG R00648.